UMP biosynthesis II in Streptococcus thermophilus JIM 8232
Subsystem of Generated by homology with MetaCyc database (JunGeng/Microbiota-D3), a genome-scale metabolic model of Streptococcus thermophilus JIM 8232. It holds 6 reactions and 7 genes.

reaction | equation | compartment | EC | gene rule | PMID
DIHYDROOROT-RXN: dihydroorotase;dihydrooratase | (S)-dihydroorotate + H2O <-> N-carbamoyl-L-aspartate + H+ | system | 3.5.2.3 | WP_014621598.1 | -
ASPCARBTRANS-RXN: aspartate carbamoyltransferase;aspartate transcarbamylase | carbamoyl phosphate + L-aspartate <-> N-carbamoyl-L-aspartate + H+ + phosphate | system | 2.1.3.2 | H0506_RS02640 | -
RXN-9929: dihydroorotate dehydrogenase | (S)-dihydroorotate + fumarate -> orotate + succinate | system | 1.3.98.1 | WP_014608411.1 | -
OROPRIBTRANS-RXN: orotate phosphoribosyltransferase | orotidine 5'-phosphate + diphosphate <-> orotate + 5-phospho-alpha-D-ribose 1-diphosphate | system | 2.4.2.10 | WP_011681117.1 | -
CARBPSYN-RXN: carbamoyl phosphate synthase;carbamoyl-phosphate synthetase;carbamoyl phosphate synthetase;glutamine-dependent carbamoyl-phosphate synthase;carbamoyl-phosphate synthase (glutamine-hydrolysing) | 2 ATP + L-glutamine + hydrogencarbonate + H2O -> 2 ADP + carbamoyl phosphate + L-glutamate + 2 H+ + phosphate | system | 6.3.5.5 | carB or WP_011680859.1 | -
OROTPDECARB-RXN: orotidine-5'-phosphate decarboxylase;orotidine 5'-phosphate decarboxylase | orotidine 5'-phosphate + H+ -> CO2 + UMP | system | 4.1.1.23 | WP_014621553.1 | -